Cardiolipin Biosynthesis CL(a-13:0/i-16:0/i-12:0/i-12:0) (SMP0046658, PW047564)

Organism: Homo sapiens
Category: Disease

Description
Cardiolipin (CL) is an important component of the inner mitochondrial membrane where it constitutes about 20% of the total lipid composition. It is essential for the optimal function of numerous enzymes that are involved in mitochondrial energy metabolism. (Wikipedia) Cardiolipin biosynthesis occurs mainly in the mitochondria, but there also exists an alternative synthesis route for CDP-diacylglycerol that takes place in the endoplasmic reticulum. This second route may supplement this pathway. All membrane-localized enzymes are coloured dark green in the image. First, dihydroxyacetone phosphate (or glycerone phosphate) from glycolysis is used by the cytosolic enzyme glycerol-3-phosphate dehydrogenase [NAD(+)] to synthesize sn-glycerol 3-phosphate. Second, the mitochondrial outer membrane enzyme glycerol-3-phosphate acyltransferase esterifies an acyl-group to the sn-1 position of sn-glycerol 3-phosphate to form 1-acyl-sn-glycerol 3-phosphate (lysophosphatidic acid or LPA). Third, the enzyme 1-acyl-sn-glycerol-3-phosphate acyltransferase converts LPA into phosphatidic acid (PA or 1,2-diacyl-sn-glycerol 3-phosphate) by esterifying an acyl-group to the sn-2 position of the glycerol backbone. PA is then transferred to the inner mitochondrial membrane to continue cardiolipin synthesis. Fourth, magnesium-dependent phosphatidate cytidylyltransferase catalyzes the conversion of PA into CDP-diacylglycerol. Fifth, CDP-diacylglycerol--glycerol-3-phosphate 3-phosphatidyltransferase synthesizes phosphatidylglycerophosphate (PGP). Sixth, phosphatidylglycerophosphatase and protein-tyrosine phosphatase dephosphorylates PGP to form phosphatidylglycerol (PG). Last, cardiolipin synthase catalyzes the synthesis of cardiolipin by transferring a phosphatidyl group from a second CDP-diacylglycerol to PG. It requires a divalent metal cation cofactor. Newly synthesized cardiolipins undergo remodeling, a process carried out by the enzyme tafazzin. A mutated tafazzin gene disrupts this post-synthetic remodeling and causes Barth syndrome (BTHS), an X-linked human disease (PMID: 16973164). BTHS patients seem to lack acyl specificity and consequently, many potential cardiolipin species can exist (PMID: 16226238).

Steps
1. NADH + Dihydroxyacetone phosphate + Hydrogen Ion => NAD + Glycerol 3-phosphate; catalyst: Glycerol-3-phosphate dehydrogenase [NAD(+)], cytoplasmic (GPD1)
2. Anteisotridecanoyl-CoA + Glycerol 3-phosphate => Coenzyme A + LPA(a-13:0/0:0); catalyst: Glycerol-3-phosphate acyltransferase 1, mitochondrial (GPAM)
3. Isohexadecanoyl-CoA + LPA(a-13:0/0:0) => Coenzyme A + PA(a-13:0/i-16:0); catalyst: 1-acyl-sn-glycerol-3-phosphate acyltransferase epsilon (AGPAT5)
4. Cytidine triphosphate + PA(a-13:0/i-16:0) => CDP-DG(a-13:0/i-16:0) + Pyrophosphate; catalyst: Phosphatidate cytidylyltransferase 2 (CDS2); EC 2.7.7.41
5. CDP-DG(a-13:0/i-16:0) + Glycerol 3-phosphate => Cytidine monophosphate + PGP(a-13:0/i-16:0); catalyst: CDP-diacylglycerol--glycerol-3-phosphate 3-phosphatidyltransferase, mitochondrial (PGS1); EC 2.7.8.5
6. Water + PGP(a-13:0/i-16:0) => Phosphate + PG(a-13:0/i-16:0); catalyst: Phosphatidylglycerophosphatase and protein-tyrosine phosphatase 1 (PTPMT1)
7. CDP-DG(i-12:0/i-12:0) + PG(a-13:0/i-16:0) => Cytidine monophosphate + CL(a-13:0/i-16:0/i-12:0/i-12:0); catalyst: Cardiolipin synthase (CRLS1)

Linked pathways
Glycolysis via Dihydroxyacetone phosphate

Proteins
Phosphatidate cytidylyltransferase 2 (CDS2, O95674); Cardiolipin synthase (CRLS1, Q9UJA2); CDP-diacylglycerol--glycerol-3-phosphate 3-phosphatidyltransferase, mitochondrial (PGS1, Q32NB8); Glycerol-3-phosphate acyltransferase 1, mitochondrial (GPAM, Q9HCL2); Glycerol-3-phosphate dehydrogenase [NAD(+)], cytoplasmic (GPD1, P21695); Phosphatidylglycerophosphatase and protein-tyrosine phosphatase 1 (PTPMT1, Q8WUK0); 1-acyl-sn-glycerol-3-phosphate acyltransferase epsilon (AGPAT5, Q9NUQ2)

Metabolites
Anteisotridecanoyl-CoA; CDP-DG(a-13:0/i-16:0); CDP-DG(i-12:0/i-12:0); CL(a-13:0/i-16:0/i-12:0/i-12:0); Coenzyme A; Cytidine monophosphate; Cytidine triphosphate; Dihydroxyacetone phosphate; Glycerol 3-phosphate; Hydrogen Ion; Isohexadecanoyl-CoA; LPA(a-13:0/0:0); NAD; NADH; PA(a-13:0/i-16:0); PG(a-13:0/i-16:0); PGP(a-13:0/i-16:0); Phosphate; Pyrophosphate; Water

References
PMID 16678169, PMID 21173190, PMID 22409430, PMID 18238778, PMID 16460752, PMID 24549054, PMID 7772607, PMID 14702039, PMID 17974005